Cardiolipin Biosynthesis CL(i-13:0/i-15:0/i-24:0/i-22:0) (SMP0058185, PW059110)

Organism: Homo sapiens
Category: Metabolite Pathway / Disease

Steps:
1. NADH + Dihydroxyacetone phosphate + Hydrogen Ion => NAD + Glycerol 3-phosphate; enzyme: Glycerol-3-phosphate dehydrogenase [NAD(+)], cytoplasmic (GPD1)
2. Isotridecanoyl-CoA + Glycerol 3-phosphate => Coenzyme A + LPA(i-13:0/0:0); enzyme: Glycerol-3-phosphate acyltransferase 1, mitochondrial (GPAM)
3. LPA(i-13:0/0:0) + Isopentadecanoyl-CoA => Coenzyme A + PA(i-13:0/i-15:0); enzyme: 1-acyl-sn-glycerol-3-phosphate acyltransferase epsilon (AGPAT5)
4. PA(i-13:0/i-15:0) + Cytidine triphosphate => CDP-DG(i-13:0/i-15:0) + Pyrophosphate; enzyme: Phosphatidate cytidylyltransferase 2 (CDS2); EC 2.7.7.41
5. CDP-DG(i-13:0/i-15:0) + Glycerol 3-phosphate => Cytidine monophosphate + PGP(i-13:0/i-15:0); enzyme: CDP-diacylglycerol--glycerol-3-phosphate 3-phosphatidyltransferase, mitochondrial (PGS1); EC 2.7.8.5
6. Water + PGP(i-13:0/i-15:0) => PG(i-13:0/i-15:0) + Phosphate; enzyme: Phosphatidylglycerophosphatase and protein-tyrosine phosphatase 1 (PTPMT1)
7. PG(i-13:0/i-15:0) + CDP-DG(i-24:0/i-22:0) => Cytidine monophosphate + CL(i-13:0/i-15:0/i-24:0/i-22:0); enzyme: Cardiolipin synthase (CRLS1)

Linked pathways:
Glycolysis via Dihydroxyacetone phosphate

Proteins:
Phosphatidate cytidylyltransferase 2 (CDS2, O95674); Cardiolipin synthase (CRLS1, Q9UJA2); CDP-diacylglycerol--glycerol-3-phosphate 3-phosphatidyltransferase, mitochondrial (PGS1, Q32NB8); Glycerol-3-phosphate acyltransferase 1, mitochondrial (GPAM, Q9HCL2); Glycerol-3-phosphate dehydrogenase [NAD(+)], cytoplasmic (GPD1, P21695); Phosphatidylglycerophosphatase and protein-tyrosine phosphatase 1 (PTPMT1, Q8WUK0); 1-acyl-sn-glycerol-3-phosphate acyltransferase epsilon (AGPAT5, Q9NUQ2)

Metabolites:
CDP-DG(i-13:0/i-15:0); CDP-DG(i-24:0/i-22:0); CL(i-13:0/i-15:0/i-24:0/i-22:0); Coenzyme A; Cytidine monophosphate; Cytidine triphosphate; Dihydroxyacetone phosphate; Glycerol 3-phosphate; Hydrogen Ion; Isopentadecanoyl-CoA; Isotridecanoyl-CoA; LPA(i-13:0/0:0); NAD; NADH; PA(i-13:0/i-15:0); PG(i-13:0/i-15:0); PGP(i-13:0/i-15:0); Phosphate; Pyrophosphate; Water

Summary:
Cardiolipin (CL) is an important component of the inner mitochondrial membrane where it constitutes about 20% of the total lipid composition. It is essential for the optimal function of numerous enzymes that are involved in mitochondrial energy metabolism. (Wikipedia) Cardiolipin biosynthesis occurs mainly in the mitochondria, but there also exists an alternative synthesis route for CDP-diacylglycerol that takes place in the endoplasmic reticulum. This second route may supplement this pathway. All membrane-localized enzymes are coloured dark green in the image. First, dihydroxyacetone phosphate (or glycerone phosphate) from glycolysis is used by the cytosolic enzyme glycerol-3-phosphate dehydrogenase [NAD(+)] to synthesize sn-glycerol 3-phosphate. Second, the mitochondrial outer membrane enzyme glycerol-3-phosphate acyltransferase esterifies an acyl-group to the sn-1 position of sn-glycerol 3-phosphate to form 1-acyl-sn-glycerol 3-phosphate (lysophosphatidic acid or LPA). Third, the enzyme 1-acyl-sn-glycerol-3-phosphate acyltransferase converts LPA into phosphatidic acid (PA or 1,2-diacyl-sn-glycerol 3-phosphate) by esterifying an acyl-group to the sn-2 position of the glycerol backbone. PA is then transferred to the inner mitochondrial membrane to continue cardiolipin synthesis. Fourth, magnesium-dependent phosphatidate cytidylyltransferase catalyzes the conversion of PA into CDP-diacylglycerol. Fifth, CDP-diacylglycerol--glycerol-3-phosphate 3-phosphatidyltransferase synthesizes phosphatidylglycerophosphate (PGP). Sixth, phosphatidylglycerophosphatase and protein-tyrosine phosphatase dephosphorylates PGP to form phosphatidylglycerol (PG). Last, cardiolipin synthase catalyzes the synthesis of cardiolipin by transferring a phosphatidyl group from a second CDP-diacylglycerol to PG. It requires a divalent metal cation cofactor. Newly synthesized cardiolipins undergo remodeling, a process carried out by the enzyme tafazzin. A mutated tafazzin gene disrupts this post-synthetic remodeling and causes Barth syndrome (BTHS), an X-linked human disease (PMID: 16973164). BTHS patients seem to lack acyl specificity and consequently, many potential cardiolipin species can exist (PMID: 16226238).

References:
PMID 16678169, PMID 21173190, PMID 22409430, PMID 18238778, PMID 16460752, PMID 24549054, PMID 7772607, PMID 14702039, PMID 17974005